Prokaryote_Universal (emmamglass/reconstructor), a genome-scale metabolic model of an organism or community that the file does not name: subsystems with one or two reactions (part 1 of 7)
The model file names no subsystems; reactions are grouped by the subsystem or pathway that their identifiers have in BiGG, VMH, KEGG or MetaCyc, so a group may be only a fragment of its pathway.

o-diquinones biosynthesis
1. Catechol:Oxygen Oxidoreductase (rxn00043_c), EC 1.10.3.1, 1.14.18.1
   O2 + 2 Catechol => 2 H2O + 2 1,2-Benzoquinone  (cytosol)

nylon-6 oligomer degradation
1. 1,8-Diazacyclotetradecane-2,9-dione lactamhydrolase (rxn02468_c), EC 3.5.2.12
   H2O + 1,8-Diazacyclotetradecane-2,9-dione <=> N-(6-Aminohexanoyl)-6-aminohexanoate  (cytosol)
2. N-(6-Aminohexanoyl)-6-aminohexanoate amidohydrolase (rxn00044_c), EC 3.5.1.46
   H2O + N-(6-Aminohexanoyl)-6-aminohexanoate <=> 2 Epsilcapramine  (cytosol)

gluconeogenesis III
1. D-Glucose-6-phosphate phosphohydrolase (rxn00220_c), EC 3.1.3.58, 3.1.3.9
   H2O + D-glucose-6-phosphate => Phosphate + D-Glucose  (cytosol)

oxalate biosynthesis
1. Oxaloacetate acetylhydrolase (rxn00244_c), EC 3.7.1.1
   H2O + Oxaloacetate => Acetate + H+ + Oxalate  (cytosol)

glycolate and glyoxylate degradation III
1. Erythro-3-Hydroxy-Ls-Aspartate Ammonia-Lyase (Oxaloacetate-Forming) (rxn00253_c), EC 4.3.1.20
   erythro-3-Hydroxy-L-aspartate => NH3 + Oxaloacetate  (cytosol)
2. Erythro-3-Hydroxy-Ls-Aspartate Glyoxylate-Lyase (Glycine-Forming) (rxn00335_c), EC 4.1.3.14
   erythro-3-Hydroxy-L-aspartate <=> Glycine + Glyoxalate  (cytosol)

L-lysine degradation IX
1. L-Lysine:pyruvate aminotransferase (rxn00315_c), EC 2.6.1.71
   Pyruvate + L-Lysine <=> L-Alanine + 2-Aminoadipate 6-semialdehyde  (cytosol)
2. L-Lysine:Pyruvate Aminotransferase (rxn39267_c)
   Pyruvate + L-Lysine <=> L-Alanine + Allysine  (cytosol)

L-lysine degradation VI
1. L-Lysine:2-oxoglutarate 6-aminotransferase (rxn00317_c), EC 2.6.1.36
   2-Oxoglutarate + L-Lysine <=> L-Glutamate + 2-Aminoadipate 6-semialdehyde  (cytosol)
2. L-Lysine:2-Oxoglutarate 6-Aminotransferase (rxn39268_c)
   2-Oxoglutarate + L-Lysine <=> L-Glutamate + Allysine  (cytosol)

L-arginine degradation VIII (arginine oxidase pathway)
1. rxn00398 (rxn00398_c), EC 1.4.3.-, 1.4.3.2
   H2O + O2 + L-Arginine <=> NH3 + H2O2 + 2-Oxoarginine  (cytosol)
2. ARG-OXIDATION-RXN (rxn27715_c), EC 1.4.3.2, 1.4.3.25
   H2O + O2 + L-Arginine => NH3 + H2O2 + 2-Oxo-5-guanidinopentanoate  (cytosol)

S-methyl-L-methionine cycle
1. S-Adenosyl-L-methionine:L-methionine S-methyltransferase (rxn00451_c), EC 2.1.1.12
   S-Adenosyl-L-methionine + L-Methionine <=> S-Adenosyl-homocysteine + S-Methyl-L-methionine  (cytosol)

nitroethane degradation
1. Nitroethane:oxygen oxidoreductase (rxn00573_c), EC 1.7.3.1
   H2O2 + Acetaldehyde + Nitrite <=> H2O + O2 + Nitroethane  (cytosol)

guaiacol biosynthesis
1. S-Adenosyl-L-methionine:catechol O-methyltransferase (rxn00596_c), EC 2.1.1.6
   S-Adenosyl-L-methionine + Catechol <=> S-Adenosyl-homocysteine + H+ + Guaiacol  (cytosol)

2-nitrophenol degradation
1. Nitrophenol Oxygenase (rxn00597_c), EC 1.14.13.31
   NADPH + O2 + 4 H+ + 2-Nitrophenol <=> H2O + NADP + Nitrite + Catechol  (cytosol)
2. 2-nitrophenol,NADPH:oxygen 2-oxidoreductase (2-hydroxylating,nitrite-forming) (rxn14269_c), EC 1.14.13.31
   2 NADPH + O2 + 3 H+ + 2-Nitrophenol <=> H2O + 2 NADP + Nitrite + Catechol  (cytosol)

laminaribiose degradation
1. 3-Beta-D-Glucosyl-D-Glucose:Phosphate Alpha-D-Glucosyltransferase (rxn00699_c), EC 2.4.1.31
   Phosphate + Laminariaceae <=> D-Glucose + Glucose-1-phosphate  (cytosol)
2. 3-beta-D-glucosyl-D-glucose:phosphate alpha-D-glucosyltransferase (rxn15100_c), EC 2.4.1.31
   Phosphate + Laminariaceae <=> Glucose-1-phosphate + beta-D-Glucose  (cytosol)

glycerol degradation V
1. Phosphoenolpyruvate:glycerone phosphotransferase (rxn00745_c), EC 2.7.1.121
   Phosphoenolpyruvate + Glycerone => Pyruvate + Glycerone-phosphate  (cytosol)

choline-O-sulfate degradation
1. Choline sulfate sulfohydrolase (rxn00756_c), EC 3.1.6.6
   H2O + Choline sulfate => Sulfate + H+ + Choline  (cytosol)

methane oxidation to methanol I
1. methane,NADPH:oxygen oxidoreductase (hydroxylating) (rxn00844_c), EC 1.14.13.25
   NADPH + O2 + H+ + Methane => H2O + NADP + Methanol  (cytosol)
2. methane hydroxylase (rxn20189_c), EC 1.14.13.25
   O2 + H+ + Methane + NADH-P-OR-NOP <=> H2O + Methanol + NAD(P)+  (cytosol)

pinitol biosynthesis I
1. S-Adenosyl-L-Methionine:1D-Myo-Inositol 4-Methyltransferase (rxn00886_c), EC 2.1.1.129
   S-Adenosyl-L-methionine + L-Inositol <=> S-Adenosyl-homocysteine + H+ + 4-O-Methyl-myo-inositol  (cytosol)
2. RXN-12208 (rxn22531_c)
   4-O-Methyl-myo-inositol <=> D-Pinitol  (cytosol)

L-tryptophan degradation VIII (to tryptophol)
1. L-Tryptophan:phenylpyruvate aminotransferase (rxn01002_c), EC 2.6.1.28
   L-Tryptophan + Phenylpyruvate <=> L-Phenylalanine + Indolepyruvate  (cytosol)

succinoglycan biosynthesis
1. UDP galactose:undecaprenyl-phosphate galactose phosphotransferase (rxn01119_c), EC 2.7.8.6
   UDP-galactose + Undecaprenylphosphate <=> UMP + alpha-D-Galactosyl-diphosphoundecaprenol  (cytosol)
2. rxn43103_c, EC 2.7.8.6
   (2Z,6Z,10Z,14Z,18Z,22Z,26Z,30Z,34E,38E)-3,7,11,15,19,23,27,31,35,39,43-undecamethyltetratetraconta-2,6,10,14,18,22,26,30,34,38,42-undecaen-1-yl phosphate + UDP-D-galactopyranose <=> UMP + alpha-D-Galactosyl-diphosphoundecaprenol  (cytosol)

D-arabinose degradation II
1. D-Arabinose Aldose-Ketose-Isomerase (rxn01152_c), EC 5.3.1.3
   D-Arabinose <=> D-Ribulose  (cytosol)
2. D-Arabinose Ketol-Isomerase (rxn19444_c), EC 5.3.1.3
   aldehydo-D-arabinose <=> D-Ribulose  (cytosol)

creatinine degradation III
1. RXN-7261 (rxn24276_c)
   H2O + 2 H+ + Creatinine <=> Acetate + Methylguanidine  (cytosol)
2. Methylguanidine amidinohydrolase (rxn01162_c), EC 3.5.3.16
   H2O + Methylguanidine => Urea + Methanamine  (cytosol)

adenosine 5'-phosphoramidate biosynthesis
1. Adenylylsulfate:ammonia adenylyltransferase (rxn01185_c), EC 2.7.7.51
   NH3 + APS => Sulfate + 2 H+ + Adenosine 5'-phosphoramidate  (cytosol)

N-glucosylnicotinate metabolism
1. UDPglucose:nicotinate N-glucosyltransferase (rxn01263_c), EC 2.4.1.196
   UDP-glucose + H+ + Niacin <=> UDP + N-Glucosylnicotinate  (cytosol)
2. Uridine Diphosphoglucose-Nicotinate N-Glucosyltransferase (rxn20275_c), EC 2.4.1.196
   H+ + Niacin + UDP-GLUCOSE <=> UDP + N-Glucosylnicotinate  (cytosol)

sedoheptulose bisphosphate bypass
1. ATP:Sedoheptulose 7-phosphate 1-phosphotransferase (rxn01343_c), EC 2.7.1.11
   ATP + Sedoheptulose7-phosphate <=> ADP + H+ + Sedoheptulose 1,7-bisphosphate  (cytosol)

homospermidine biosynthesis
1. Spermidine:Putrescine 4-Aminobutyltransferase (Propane-1,3-Diamine-Forming) (rxn01405_c), EC 2.5.1.44, 2.5.1.45
   Putrescine + Spermidine <=> 1,3-Propanediamine + Homospermidine  (cytosol)

D-carnitine degradation I
1. (S)-Carnitine:NAD+ oxidoreductase (rxn01407_c), EC 1.1.1.254
   NAD + D-Carnitine <=> NADH + H+ + 3-Dehydrocarnitine  (cytosol)

itaconate biosynthesis II
1. trans-Aconitate delta2-delta3-isomerase (rxn01606_c), EC 5.3.3.7
   trans-Aconitate <=> cis-Aconitate  (cytosol)
2. rxn40604_c, EC 4.1.1.z
   H+ + trans-Aconitate => CO2 + Itaconate  (cytosol)

cinnamate esters biosynthesis
1. UDPglucose:trans-cinnamate beta-D-glucosyltransferase (rxn01614_c), EC 2.4.1.177
   UDP-glucose + H+ + (E)-Cinnamate <=> UDP + trans-Cinnamoyl beta-D-glucoside  (cytosol)
2. Cinnamate Beta-D-Glucosyltransferase (rxn19310_c), EC 2.4.1.177
   H+ + (E)-Cinnamate + UDP-GLUCOSE <=> UDP + trans-Cinnamoyl beta-D-glucoside  (cytosol)

itaconate degradation
1. Itaconate:Coa Ligase (Gdp-Forming) (rxn01732_c), EC 6.2.1.4
   CoA + GTP + Itaconate <=> Phosphate + GDP + Itaconyl-CoA  (cytosol)

benzoylanthranilate biosynthesis
1. Benzoyl-CoA:anthranilate N-benzoyltransferase (rxn01774_c), EC 2.3.1.144
   Anthranilate + Benzoyl-CoA => CoA + N-Benzoylanthranilate  (cytosol)

cyclic 2,3-bisphosphoglycerate biosynthesis
1. 2-phosphoglycerate kinase (rxn01926_c), EC 2.7.2.-
   ATP + 2-Phospho-D-glycerate <=> ADP + H+ + DPG  (cytosol)

homoglutathione biosynthesis
1. gamma-L-Glutamyl-L-cysteine:beta-alanine ligase (ADP-forming) (rxn01979_c), EC 6.3.2.23
   ATP + beta-Alanine + gamma-Glutamylcysteine => ADP + Phosphate + H+ + gamma-L-Glutamyl-L-cysteinyl-beta-alanine  (cytosol)

phenylmercury acetate degradation
1. Hg:NADP+ oxidoreductase (rxn02021_c), EC 1.16.1.1
   NADP + H+ + Hg <=> NADPH + Hg2+  (cytosol)
2. (Aceto)phenylmercury lyase (rxn20744_c), EC 4.99.1.2
   H+ + Phenylmercury acetate <=> Acetate + Hg2+ + Benzene  (cytosol)

fluoroacetate degradation
1. rxn02050 (rxn02050_c), EC 3.8.1.3
   H+ + Glycolate + F- <=> H2O + HFA  (cytosol)

chlorogenic acid degradation
1. Chlorogenate hydroloase (rxn02149_c), EC 3.1.1.42
   H2O + Chlorogenate <=> H+ + Quinate + Caffeate  (cytosol)
2. chlorogenase (rxn19301_c), EC 3.1.1.42
   H2O + Chlorogenate <=> H+ + Quinate + 3-(3,4-dihydroxyphenyl)prop-2-enoate  (cytosol)

caffeoylglucarate biosynthesis
1. Chlorogenate:D-Glucarate 2-O-Caffeoyltransferase (rxn02150_c), EC 2.3.1.98
   Glucarate + Chlorogenate <=> Quinate + 2-O-Caffeoylglucarate  (cytosol)

L-arginine degradation XI
1. RXN-7564 (rxn24308_c)
   2-Oxoglutarate + L-Arginine <=> L-Glutamate + 2-Oxo-5-guanidinopentanoate  (cytosol)
2. rxn02327 (rxn02327_c)
   H2O + 2-Oxo-5-guanidinopentanoate => Urea + 2-Oxo-5-aminovalerate  (cytosol)

L-asparagine degradation III (mammalian)
1. N4-(beta-N-Acetyl-D-glucosaminyl)-L-asparagine amidohydrolase (rxn02452_c), EC 3.5.1.26
   H2O + N4-(Acetyl-beta-D-glucosaminyl)asparagine <=> L-Aspartate + N-Acetyl-beta-D-glucosaminylamine  (cytosol)

gallate degradation II
1. Gallate:oxygen 3,4-oxidoreductase (decyclizing) (rxn02532_c), EC 1.13.11.3
   O2 + Gallate => H2O + H+ + 2-Pyrone-4,6-dicarboxylate  (cytosol)
2. rxn03050 (rxn03050_c), EC 4.2.1.-, 4.2.1.83
   4-Carboxy-4-hydroxy-2-oxoadipate <=> H2O + 4-Carboxy-2-hydroxy-cis,cis-muconate  (cytosol)

salicin biosynthesis
1. UDPglucose:salicyl-alcohol beta-D-glucosyltransferase (rxn02538_c), EC 2.4.1.172
   UDP-glucose + Saligenin => UDP + Salicin  (cytosol)
2. Udpglucose:Salicyl Alcohol Phenyl-Glucosyltransferase (rxn27098_c), EC 2.4.1.172
   Saligenin + UDP-GLUCOSE => UDP + Salicin  (cytosol)

ricinine degradation
1. Ricinine aminohydrolase (rxn02567_c), EC 3.5.5.2
   2 H2O + Ricinine <=> NH3 + 3-Carboxy-4-methoxy-N-methyl-2-pyridone  (cytosol)

kievitone detoxification
1. Kievitone-hydrate hydro-lyase (rxn02586_c), EC 4.2.1.95
   Kievitone hydrate <=> H2O + Kievitone  (cytosol)

vicianin bioactivation
1. rxn02604 (rxn02604_c), EC 3.2.1.119
   Mandelonitrile + Vicianose <=> H2O + (R)-Vicianin  (cytosol)
2. Vicianin Beta-Glucosidase (rxn27441_c), EC 3.2.1.119
   H2O + (R)-Vicianin <=> Vicianose + alpha-hydroxybenzeneacetonitrile  (cytosol)

xanthommatin biosynthesis
1. 5,12-dihydroxanthommatin:NAD+ oxidoreductase (rxn02686_c), EC 1.3.1.41
   NAD + 5,12-Dihydroxanthommatin <=> NADH + Xanthommatin  (cytosol)

catechol degradation to beta-ketoadipate
1. 2,5-Dihydro-5-oxofuran-2-acetate lyase (decyclizing) (rxn02782_c), EC 5.5.1.1
   Muconolactone <=> H+ + cis,cis-Muconate  (cytosol)
2. 5-Oxo-2,5-Dihydrofuran-2-Acetate Delta3-Delat2-Isomerase (rxn02971_c), EC 5.3.3.4
   Muconolactone <=> 3-oxoadipate-enol-lactone  (cytosol)

4-hydroxymandelate degradation
1. (S)-4-Hydroxymandelate racemase (rxn02904_c), EC 5.1.2.2
   (S)-4-Hydroxymandelate <=> (R)-4-Hydroxymandelate  (cytosol)
2. rxn44763_c
   (S)-4-Hydroxymandelate + ETR-Quinones <=> 4-Hydroxybenzoylformate + ETR-Quinols  (cytosol)

N-3-oxalyl-L-2,3-diaminopropanoate biosynthesis
1. Oxalyl-CoA:L-2,3-diaminopropanoate N3-oxalyltransferase (rxn02940_c), EC 2.3.1.58
   Oxalyl-CoA + L-2,3-Diaminopropionate => CoA + N3-Oxalyl-L-2,3-diaminopropanoate  (cytosol)
2. rxn43560_c, EC 2.5.1.118
   O-Acetyl-L-serine + 1,2-oxazol-5(2H)-one <=> Acetate + H+ + (2S)-2-azaniumyl-3-(5-oxo-1,2-oxazol-2(5H)-yl)propanoate  (cytosol)

3,5-dichlorocatechol degradation
1. 2,4-Dichloro-2,5-dihydro-5-oxofuran-2-acetate lyase (decyclizing) (rxn03018_c), EC 5.5.1.11
   3,5-Dichloro-2,5-dihydro-2-oxofuran-5-acetate <=> H+ + 2,4-Dichloro-cis,cis-muconate  (cytosol)
2. rxn46341_c
   3,5-Dichloro-2,5-dihydro-2-oxofuran-5-acetate <=> H+ + Cl- + trans-2-Chlorodienelactone  (cytosol)

di-homo-gamma-linolenate metabolites biosynthesis
1. (13E)-(15S)-11Alpha,15-Dihydroxy-9-Oxoprost-13-Enoate:Nadp+ 15-Oxidoreductase (rxn03131_c), EC 1.1.1.197
   NADP + Alprostadil <=> NADPH + H+ + (13E)-11alpha-Hydroxy-9,15-dioxoprost-13-enoate  (cytosol)

N-methyl-Δ1-pyrrolinium cation biosynthesis
1. rxn03639 (rxn03639_c), EC 1.4.3.21, 1.4.3.22
   H2O + O2 + N-Methylputrescine => NH3 + H2O2 + 4-Methylaminobutanal  (cytosol)
2. rxn03640 (rxn03640_c)
   4-Methylaminobutanal => H2O + 1-Methylpyrrolinium  (cytosol)

fluorene degradation II
1. rxn03723 (rxn03723_c), EC 1.14.-.-, 1.14.12.12
   2 NADH + O2 + Fluorene => 2 NAD + (+)-(1R,2S)-cis-3,4-Dihydroxy-3,4-dihyd  (cytosol)

rubber biosynthesis
1. Farnesyl Diphosphate:Isopentenyl Diphosphate Farnesyl Cistransferase (rxn03843_c), EC 2.5.1.-
   Isopentenyldiphosphate + Farnesyldiphosphate => PPi + H+ + trans,trans,cis-Geranylgeranyl diphosphate  (cytosol)

acetyl-CoA fermentation to butanoate II
1. (S)-3-Hydroxybutanoyl-CoA:NADP+ oxidoreductase (rxn03861_c), EC 1.1.1.157, 1.1.1.36
   NADP + 3-Hydroxybutanoyl-CoA <=> NADPH + H+ + Acetoacetyl-CoA  (cytosol)

acetone degradation II (to acetoacetate)
1. acetone:carbon-dioxide ligase (AMP-forming) (rxn04000_c), EC 6.4.1.6
   2 H2O + ATP + CO2 + Acetone => 2 Phosphate + AMP + 4 H+ + Acetoacetate  (cytosol)

thiocyanate degradation II
1. thiocyanate aminohydrolase (rxn04031_c), EC 3.5.5.8
   H2O + 2 H+ + Thiocyanate <=> NH3 + Carbonyl sulfide  (cytosol)

glycolysis V (Pyrococcus)
1. ADP:D-glucose 6-phosphotransferase (rxn04042_c), EC 2.7.1.147
   ADP + D-Glucose <=> AMP + 2 H+ + D-glucose-6-phosphate  (cytosol)
2. Glyceraldehyde-3-Phosphate Dehydrogenase (Ferredoxin) (rxn17211_c), EC 1.2.7.6
   H2O + Glyceraldehyde3-phosphate + 2 Oxidized-ferredoxins <=> 3 H+ + 3-Phosphoglycerate + 2 Reduced-ferredoxins  (cytosol)

digitoxigenin biosynthesis
1. 3beta-hydroxy-5beta-steroid:NADP+ 3-oxidoreductase (rxn04141_c), EC 1.1.1.277
   NADP + 3beta-Hydroxy-5beta-pregnane-20-one <=> NADPH + H+ + 5beta-Pregnane-3,20-dione  (cytosol)

cardenolide biosynthesis
1. 3beta-hydroxy-5alpha-steroid:NADP+ 3-oxidoreductase (rxn04936_c), EC 1.1.1.278
   NADP + 3beta-Hydroxy-5alpha-pregnane-20-one <=> NADPH + H+ + 5alpha-Pregnane-3,20-dione  (cytosol)

isoflavonoid biosynthesis I
1. S-adenosyl-L-methionine:isoliquiritigenin 2'-O-methyltransferase (rxn05009_c), EC 2.1.1.154
   S-Adenosyl-L-methionine + Isoliquiritigenin <=> S-Adenosyl-homocysteine + H+ + 2'-O-Methylisoliquiritigenin  (cytosol)
2. rxn44918_c
   O2 + Liquiritigenin + Red-NADPH-Hemoprotein-Reductases <=> H2O + H+ + 2,7,4'-Trihydroxyisoflavanone + Flavin  (cytosol)

glycine betaine biosynthesis IV (from glycine)
1. S-adenosyl-L-methionine:sarcosine N-methyltransferase (rxn05010_c), EC 2.1.1.-, 2.1.1.156, 2.1.1.157
   S-Adenosyl-L-methionine + Sarcosine => S-Adenosyl-homocysteine + H+ + Dimethylglycine  (cytosol)
2. S-adenosyl-L-methionine:N,N-dimethylglycine N-methyltransferase (rxn05011_c), EC 2.1.1.-, 2.1.1.157, 2.1.1.161
   S-Adenosyl-homocysteine + H+ + BET => S-Adenosyl-L-methionine + Dimethylglycine  (cytosol)

kojibiose degradation
1. 2-alpha-D-glucosyl-D-glucose:phosphate beta-D-glucosyltransferase (rxn05025_c), EC 2.4.1.230
   D-Glucose + beta-D-Glucose 1-phosphate => Phosphate + 2-alpha-D-Glucosyl-D-glucose  (cytosol)
2. 2-alpha-D-glucosyl-D-glucose:phosphate beta-D-glucosyltransferase (rxn15665_c), EC 2.4.1.230
   beta-D-Glucose 1-phosphate + ALPHA-D-GLUCOSE => Phosphate + 2-alpha-D-Glucosyl-D-glucose  (cytosol)

trehalose degradation V
1. alpha,alpha-trehalose:phosphate alpha-D-glucosyltransferase (rxn05026_c), EC 2.4.1.231
   D-Glucose + Glucose-1-phosphate => Phosphate + TRHL  (cytosol)
2. Alpha,Alpha-Trehalose:Phosphate Alpha-D-Glucosyltransferase (rxn39802_c), EC 2.4.1.231
   Glucose-1-phosphate + ALPHA-D-GLUCOSE => Phosphate + TRHL  (cytosol)

oxalate degradation II
1. formyl-CoA:oxalate CoA-transferase (rxn05044_c), EC 2.8.3.16
   Oxalate + Formyl-CoA <=> Formate + Oxalyl-CoA  (cytosol)

cyanurate degradation
1. cyanuric acid amidohydrolase (rxn05057_c), EC 3.5.2.15
   H2O + Cyanuric acid => CO2 + Biuret  (cytosol)

L-tyrosine degradation IV (to 4-methylphenol)
1. 4-hydroxyphenylacetate carboxy-lyase (rxn05061_c), EC 4.1.1.83
   H+ + 4-Hydroxyphenylacetate => CO2 + p-Cresol  (cytosol)

superpathway of L-arginine and L-ornithine degradation
1. rxn05118 (rxn05118_c), EC 2.6.1.82
   4-Aminobutanal => H2O + 1-Pyrroline  (cytosol)
2. R07408 (rxn30873_c), EC 2.6.1.82
   4-Aminobutanal => H2O + 1-Pyrroline  (cytosol)

nitric oxide biosynthesis II (mammals)
1. L-Arginine,NADPH:oxygen oxidoreductase (nitric-oxide-forming) (rxn05859_c), EC 1.14.13.39
   NADPH + O2 + L-Arginine => NADP + 3 H+ + Citrulline + NO  (cytosol)

hydrogen oxidation II (aerobic, NAD)
1. Hydrogen:NAD+ oxidoreductase (rxn05887_c), EC 1.12.1.2, 1.12.1.5
   NAD + H2 <=> NADH + H+  (cytosol)

S-adenosyl-L-methionine cycle I
1. S-Ribosylhomocysteine Lyase (rxn05958_c), EC 4.4.1.21
   S-Ribosylhomocysteine => Homocysteine + 4-5-dihydroxy-2-3-pentanedione  (cytosol)

Other types of O-glycan biosynthesis
1. Udpglucose:5-(D-Galactosyloxy)-L-Lysine-Procollagen D-Glucosyltransferase (rxn06708_c), EC 2.4.1.66
   UDP-glucose + Procollagen 5-(D-galactosyl)-L-lysine <=> UDP + 1,2-D-Glucosyl-5-D-(galactosyloxy)-L-lysine-procollagen  (cytosol)

4-chlorocatechol degradation
1. rxn06910 (rxn06910_c), EC 5.5.1.7
   3-Chloro-cis,cis-muconate <=> Cl- + 4-Carboxymethylenebut-2-en-4-olide  (cytosol)

chlorate reduction
1. chloride:oxygen oxidoreductase (rxn06953_c), EC 1.13.11.49
   O2 + Cl- <=> Chlorite  (cytosol)
2. [Chlorite dismutase] (rxn17060_c), EC 1.13.11.49
   O2 + Cl- <=> Chlorite  (cytosol)

hydrogen oxidation III (anaerobic, NADP)
1. hydrogen:NADP+ oxidoreductase (rxn07200_c), EC 1.12.1.3
   NADP + H2 <=> NADPH + H+  (cytosol)

UREA CYCLE
1. rxn07456 (rxn07456_c), EC 6.3.4.16, 6.3.5.5
   2 ATP + NH3 + H2CO3 => 2 ADP + Phosphate + 2 H+ + Carbamoylphosphate  (cytosol)

vancomycin resistance I
1. D-Ala-D-Ala dipeptidase (rxn07466_c), EC 3.4.13.22, 3.4.17.14
   H2O + Ala-Ala <=> 2 D-Alanine  (cytosol)
2. D-Alanine:(R)-Lactate Ligase (Adp-Forming) (rxn16431_c), EC 6.1.2.1
   ATP + D-Alanine + D-Lactate <=> ADP + Phosphate + (2R)-2-(D-Alanyloxy)propanoic acid  (cytosol)

polymyxin resistance
1. 4-Deoxy-4-Formamido-L-Arabinose-Phosphoundecaprenol Amidohydrolase (rxn07477_c), EC 3.5.1.-
   H2O + Undecaprenyl phosphate alpha-L-Ara4FN <=> Formate + Undecaprenyl phosphate alpha-L-Ara4N  (cytosol)
2. rxn41405_c, EC 2.1.2.13
   UDP-L-Ara4N + FORMYL-THF-GLU-N <=> H+ + UDP-L-Ara4FN + H4PteGlun  (cytosol)

5'-deoxyadenosine degradation II
1. 5'-deoxyadenosine nuclosidase (rxn08013_c)
   H2O + 5'-Deoxyadenosine <=> Adenine + 5'-deoxyribose  (cytosol)

9-decynoate biosynthesis
1. acyl-[acyl-carrier-protein] synthetase  (n-C10:0) (rxn08021_c), EC 6.2.1.20
   ATP + Decanoate + ACP <=> PPi + AMP + H+ + Decanoyl-ACP  (cytosol)

superpathway of cytosolic glycolysis (plants), pyruvate dehydrogenase and TCA cycle
1. 2-Oxoglutarate Dehydrogenase Complex (rxn08094_c), EC 1.2.1.M9, 1.2.4.2, 1.8.1.4
   NAD + CoA + 2-Oxoglutarate <=> NADH + CO2 + Succinyl-CoA  (cytosol)
2. 2-Oxoglutarate dehydrogenase complex (rxn17745_c), EC 1.2.1.M9, 1.2.4.2, 1.8.1.4
   NAD + CoA + 2-Oxoglutarate <=> NADH + CO2 + Succinyl-CoA  (cytosol)

NAD de novo biosynthesis IV (anaerobic)
1. L-Aspartate : Fumarate Oxidoreductase (Deaminating) (rxn08168_c), EC 1.4.3.16
   L-Aspartate + Fumarate <=> Succinate + Iminoaspartate  (cytosol)
2. L-aspartate : fumarate oxidoreductase (deaminating) (rxn38507_c), EC 1.4.3.16
   L-Aspartate + Fumarate <=> Succinate + Iminoaspartate  (cytosol)

L-galactonate degradation
1. L-galactonate oxidoreductase (rxn08575_c), EC 1.1.1.414
   NAD + L-Galactonate <=> NADH + H+ + D-Tagaturonate  (cytosol)

gamma-butyrobetaine degradation I
1. gamma-butyrobetaine transport via diffusion (extracellular to periplasm) (rxn08595_c)
   gamma-butyrobetaine [extracellular] <=> gamma-butyrobetaine [cytosol]

superpathway of L-arginine, putrescine, and 4-aminobutanoate degradation
1. gamma glutamyl putrescine oxidase (rxn08603_c)
   H2O + O2 + gamma-glutamyl-putrescine <=> NH3 + H2O2 + gamma-glutamyl-gamma-butyraldehyde  (cytosol)
2. RXN0-3922 (rxn26069_c), EC 1.2.1.-
   H2O + gamma-glutamyl-gamma-butyraldehyde + NAD(P)+ <=> 2 H+ + gamma-Glutamyl-GABA + NADH-P-OR-NOP  (cytosol)

L-methionine salvage from L-homocysteine
1. S-Methylmethionine Homocysteine Transmethylase (rxn08703_c), EC 2.1.1.10
   Homocysteine + S-Methyl-L-methionine => 2 L-Methionine + H+  (cytosol)

sulfoquinovose degradation V
1. isethionate transport via diffusion (extracellular to periplasm) (rxn08759_c)
   Isethionate [extracellular] <=> Isethionate [cytosol]

2-O-alpha-mannosyl-D-glycerate degradation
1. 2-O-(6-Phospho-Alpha-D-Mannosyl)-D-Glycerate 6-Phosphomannohydrolase (rxn08884_c), EC 3.2.1.170
   H2O + 2(alpha-D-Mannosyl-6-phosphate)-D-glycerate <=> Glycerate + D-mannose-6-phosphate  (cytosol)
2. 2-O-(6-phospho-alpha-D-mannosyl)-D-glycerate 6-phosphomannohydrolase (rxn30985_c), EC 3.2.1.170
   H2O + 2(alpha-D-Mannosyl-6-phosphate)-D-glycerate <=> Glycerate + D-mannose-6-phosphate  (cytosol)

pyruvate fermentation to propanoate I
1. Propanoyl-CoA: succinate CoA-transferase (rxn09174_c), EC 2.8.3.-
   Succinate + Propionyl-CoA <=> Succinyl-CoA + Propionate  (cytosol)

bis(tungstenpterin) cofactor biosynthesis
1. tungstate transport via ABC system (periplasm) (rxn09333_c), EC 7.3.2.g
   H2O [extracellular] + ATP [cytosol] + tungstate [extracellular] <=> ADP [cytosol] + Phosphate [cytosol] + H+ [cytosol] + tungstate [cytosol]
2. tungstate transporter (rxn13756_c), EC 7.3.2.g
   H2O [extracellular] + ATP [cytosol] + tungstate [extracellular] <=> ADP [cytosol] + Phosphate [cytosol] + H+ [cytosol] + tungstate [cytosol]

acetoin degradation
1. Acetyl-Coa:Acetoin O-Acetyltransferase (rxn09953_c), EC 2.3.1.190
   NAD + CoA + ACTN <=> NADH + Acetyl-CoA + H+ + Acetaldehyde  (cytosol)

dipicolinate biosynthesis
1. Dipicolinate synthase (rxn10061_c)
   NAD + Dihydrodipicolinate <=> NADH + H+ + Dipicolinate  (cytosol)

Aminoacyl-tRNA biosynthesis
1. Glu-Trna(Gln):L-Glutamine Amido-Ligase(Adp-Forming) (rxn10534_c), EC 6.3.5.7
   H2O + ATP + L-Glutamine + Glu-tRNA(Gln) <=> ADP + Phosphate + L-Glutamate + H+ + Gln-tRNA(Gln)  (cytosol)
2. Asp-tRNA(Asn):L-glutamine amido-ligase (ADP-forming) (rxn11595_c), EC 6.3.5.6
   ADP + Phosphate + L-Glutamate + 2 H+ + Asn-tRNA(Asn) <=> H2O + ATP + L-Glutamine + Asp-tRNA(Asn)  (cytosol)

lactose and galactose degradation I
1. 6-phospho-beta-galactosidase (rxn10852_c), EC 3.2.1.85
   H2O + Lactose-6-phosphate <=> D-Glucose + 6-Phospho-D-galactose  (cytosol)
2. phosphpo-beta-galactosidase (rxn11243_c), EC 3.2.1.85
   H2O + Lactose-6-phosphate <=> D-Glucose + 6-Phospho-D-galactose  (cytosol)

L-malate degradation I
1. malolactic enzyme (rxn11132_c), EC 4.1.1.101
   H+ + L-Malate => CO2 + L-Lactate  (cytosol)

L-phenylalanine biosynthesis III (cytosolic, plants)
1. Aminotransferase (rxn11201_c), EC 2.6.1.57
   L-Phenylalanine + p-hydroxyphenylpyruvate <=> L-Tyrosine + Phenylpyruvate  (cytosol)

erythro-tetrahydrobiopterin biosynthesis I
1. rxn11742 (rxn11742_c), EC 1.1.1.153
   2 NADP + Tetrahydrobiopterin <=> 2 NADPH + 2 H+ + 6-Pyruvoyltetrahydropterin  (cytosol)

L-lysine degradation X
1. RXN-10853 (rxn21158_c), EC 2.6.1.-
   Cadaverine + Deaminated-Amine-Donors <=> H2O + Piperideine + Aminated-Amine-Donors  (cytosol)
2. Piperideine dehydrogenase (rxn12742_c), EC 1.5.1.-
   2 H2O + NAD + Piperideine <=> NADH + 2 H+ + 5-Aminopentanoate  (cytosol)

2-oxobutanoate degradation I
1. 2-Oxobutanoate dehydrogenase, cytosolic (rxn12777_c), EC 1.2.1.M8
   NAD + CoA + 2-Oxobutyrate <=> NADH + CO2 + Propionyl-CoA  (cytosol)
2. 2-Oxobutanoate dehydrogenase (rxn24440_c), EC 1.2.1.M8
   NAD + CoA + 2-Oxobutyrate <=> NADH + CO2 + Propionyl-CoA  (cytosol)

1,3-dimethylbenzene degradation to 3-methylbenzoate
1. Benzaldehyde dehydrogenase (rxn12781_c), EC 1.2.1.7
   H2O + NAD + m-Tolualdehyde <=> NADH + 2 H+ + m-toluate  (cytosol)
2. rxn41439_c
   O2 + 2 H+ + m-Xylene + 2 Reduced-ferredoxins <=> H2O + 3-methylbenzylalcohol + 2 Oxidized-ferredoxins  (cytosol)

1,4-dimethylbenzene degradation to 4-methylbenzoate
1. Benzaldehyde dehydrogenase (rxn12782_c), EC 1.2.1.28, 1.2.1.7
   H2O + NAD + p-Tolualdehyde <=> NADH + 2 H+ + Toluate  (cytosol)
2. rxn47781_c
   O2 + 2 H+ + p-Xylene + 2 Reduced-ferredoxins <=> H2O + 4-Tolylcarbinol + 2 Oxidized-ferredoxins  (cytosol)

superpathway of allantoin degradation in yeast
1. Urea carboxylase (rxn12897_c), EC 6.3.4.6
   H2O + ATP + CO2 + Urea <=> ADP + Phosphate + 2 H+ + Allophanate  (cytosol)
2. Allophanate hydrolase (rxn30346_c), EC 3.5.1.54
   H2O + 3 H+ + Allophanate => 2 CO2 + 2 NH3  (cytosol)

alginate biosynthesis II (bacterial)
1. acetic ester transport (extracellular) (rxn13214_c)
   Acetic ester [extracellular] <=> Acetic ester [cytosol]
2. rxn47002_c
   Acetylated-Alginate [extracellular] <=> Acetylated-Alginate [cytosol]

phenylethanol biosynthesis
1. RXN-8990 (rxn25282_c), EC 4.1.1.109
   H2O + O2 + L-Phenylalanine + H+ => CO2 + NH3 + H2O2 + alpha-Tolualdehyde  (cytosol)
2. Phenylacetaldehyde Reductase (rxn13226_c), EC 1.1.1.-
   NADPH + H+ + alpha-Tolualdehyde <=> NADP + 2-phenylethanol  (cytosol)

1D-myo-inositol hexakisphosphate biosynthesis I (from Ins(1,4,5)P3)
1. inositol-1,3,4,5-triphosphate 6-kinase, nucleus (rxn13344_c), EC 2.7.1.151
   ATP + Inositol 1,3,4,5-tetrakisphosphate <=> ADP + H+ + Inositol 1,3,4,5,6-pentakisphosphate  (cytosol)
2. RXN-7184 (rxn24253_c), EC 2.7.1.151
   ATP + Inositol 1,3,4,5-tetrakisphosphate <=> ADP + H+ + Inositol 1,3,4,5,6-pentakisphosphate  (cytosol)

phenylethyl acetate biosynthesis
1. Phenylethanol Acetyltransferase (rxn13371_c), EC 2.3.1.224, 2.3.1.84
   Acetyl-CoA + 2-phenylethanol <=> CoA + Phenethyl acetate  (cytosol)

UTP and CTP dephosphorylation II
1. Atp Diphosphohydrolase (Phosphate-Forming) (rxn13414_c), EC 3.6.1.5
   2 H2O + UTP => 2 Phosphate + 3 H+ + UMP  (cytosol)
2. ATP diphosphohydrolase (phosphate-forming) (rxn22519_c), EC 3.6.1.5
   2 H2O + CTP => 2 Phosphate + CMP + 3 H+  (cytosol)

arsenic detoxification (plants)
1. Arsenite transporter (rxn13759_c)
   H+ [extracellular] + Arsenate [extracellular] <=> H+ [cytosol] + Arsenate [cytosol]

stearate biosynthesis III (fungi)
1. Hexadecanoyl-[acyl-carrier-protein]:malonyl-[acyl-carrier-protein]  C-acyltransferase (rxn13851_c)
   H+ + Malonyl-acyl-carrierprotein- + Palmitoyl-ACP <=> CO2 + ACP + 3-Oxostearoyl-[acp]  (cytosol)

mannosylfructose biosynthesis
1. GDP-mannose: D-fructose-6-phosphate 2-alpha-D-mannosyltransferase (rxn15878_c), EC 2.4.1.246
   GDP-mannose + 6-O-phosphonato-beta-D-fructofuranose <=> GDP + Mannosylfructose 6-phosphate  (cytosol)
2. beta-D-fructofuranosyl-alpha-D-mannopyranoside-6F-phosphatephosphohydrolase (rxn13949_c), EC 3.1.3.79
   H2O + Mannosylfructose 6-phosphate => Phosphate + Mannosylfructose  (cytosol)

lychnose and isolychnose biosynthesis
1. raffinose:raffinose 3F-alpha-D-galactosyltransferase (rxn13958_c), EC 2.4.1.166
   2 Melitose <=> Sucrose + 3F-alpha-D-Galactosylraffinose  (cytosol)
2. RXN-11490 (rxn21869_c), EC 2.4.1.166
   2 Melitose <=> Sucrose + 1(F)-alpha-D-galactosylraffinose  (cytosol)

superpathway of glandular trichomes produced diterpenoids (tobacco)
1. geranylgeranyl-diphosphate diphosphohydrolase (sclareol-forming) (rxn14096_c), EC 3.1.7.4
   2 H2O + Geranylgeranyl diphosphate => PPi + H+ + Sclareol  (cytosol)

L-methionine degradation II
1. L-methionine methanethiol-lyase (rxn14359_c), EC 4.4.1.11
   L-Methionine <=> MTTL + 2-Aminobut-2-enoate  (cytosol)

trehalose degradation I (low osmolarity)
1. R06113 (rxn15074_c), EC 3.2.1.122, 3.2.1.93
   H2O + Trehalose 6-phosphate <=> beta-D-Glucose + beta-D-Glucose 6-phosphate  (cytosol)

melibiose degradation
1. alpha-D-galactosidase (rxn15138_c), EC 3.2.1.22
   H2O + Melibiose <=> beta-D-Glucose + alpha-D-Galactose  (cytosol)

trehalose biosynthesis III
1. Gdpglucose:D-Glucose-6-Phosphate 1-Alpha-D-Glucosyltransferase (rxn15310_c), EC 2.4.1.36
   GDP-glucose + 6-O-phosphonato-alpha-D-glucopyranose <=> GDP + Trehalose 6-phosphate  (cytosol)

conversion of succinate to propanoate
1. Methylmalonyl-Coa Carboxy-Lyase (rxn15539_c), EC 4.1.1.41, 4.1.1.9, 4.1.1.M5
   H+ + L-methylmalonyl-CoA => CO2 + Propionyl-CoA  (cytosol)

trehalose degradation III
1. Trehalose 6-Phosphate:Phosphate Beta-D-Glucosyltransferase (rxn15551_c), EC 2.4.1.216
   beta-D-Glucose 1-phosphate + beta-D-Glucose 6-phosphate => Phosphate + Trehalose 6-phosphate  (cytosol)

L-glutamate degradation V (via hydroxyglutarate)
1. KETOGLUTREDUCT-RXN (rxn15726_c), EC 1.1.1.95, 1.1.99.2
   NAD + (R)-2-Hydroxyglutarate <=> NADH + 2-Oxoglutarate + H+  (cytosol)

coenzyme M biosynthesis II
1. Sulfite:O-Phospho-L-Serine Sulfotransferase (Phosphate-Hydrolysing, L-Cysteate-Forming) (rxn16371_c), EC 2.5.1.76
   Sulfite + phosphoserine => Phosphate + L-Cysteate  (cytosol)

anandamide degradation
1. Fatty Acylamide Amidohydrolase (rxn16378_c), EC 3.5.1.99
   H2O + Anandamide <=> Aminoethanol + Arachidonate  (cytosol)
2. FAAH (rxn26999_c), EC 3.5.1.99
   H2O + Anandamide <=> Aminoethanol + Arachidonate  (cytosol)

salicylate degradation III
1. Salicylate Carboxy-Lyase (rxn16381_c), EC 4.1.1.91
   H+ + SALC => CO2 + Phenol  (cytosol)

D-arabinitol degradation II
1. D-Arabitol-Phosphate:Nad+ Oxidoreductase (rxn16386_c), EC 1.1.1.301
   NAD + 1-O-phosphonato-D-arabinitol <=> NADH + H+ + D-Xylulose5-phosphate  (cytosol)

methanol oxidation to formaldehyde III
1. Methanol:N,N-Dimethyl-4-Nitrosoaniline Oxidoreductase (rxn16397_c), EC 1.1.99.37
   H+ + Methanol + 4-(Dimethylamino)nitrosobenzene <=> Formaldehyde + 4-(Dimethylamino)-N-hydroxyaniline  (cytosol)

sulfoacetate degradation
1. 2-sulfoacetaldehyde:NADP+ oxidoreductase (CoA-acetylating) (rxn16401_c), EC 1.2.1.81
   NADP + CoA + Sulfoacetaldehyde <=> NADPH + H+ + 3'-phosphonatoadenosine 5'-(3-{(3R)-3-hydroxy-2,2-dimethyl-4-[(3-{[2-(sulfonatoacetylsulfanyl)ethyl]amino}-3-oxopropyl)amino]-4-oxobutyl} diphosphate)  (cytosol)
2. sulfoacetate-CoA ligase (AMP-forming) (rxn22042_c), EC 6.2.1.-
   ATP + CoA + Sulfoacetate => PPi + AMP + H+ + 3'-phosphonatoadenosine 5'-(3-{(3R)-3-hydroxy-2,2-dimethyl-4-[(3-{[2-(sulfonatoacetylsulfanyl)ethyl]amino}-3-oxopropyl)amino]-4-oxobutyl} diphosphate)  (cytosol)

germacrene biosynthesis
1. (2E,6E)-Farnesyl-Diphosphate Diphosphate-Lyase [(+)-Germacrene-D-Forming] (rxn16402_c), EC 4.2.3.77
   Farnesyldiphosphate => PPi + H+ + (+)-Germacrene D  (cytosol)

vancomycin resistance II
1. D-Alanine:D-Serine Ligase (Adp-Forming) (rxn16437_c), EC 6.3.2.35
   ATP + D-Alanine + D-Serine => ADP + Phosphate + H+ + D-Ala-D-Ser  (cytosol)

bergamotene biosynthesis II
1. (2Z,6Z)-Farnesyl Diphosphate Lyase (Cyclizing;(-)-Endo-Alpha-Bergamotene-Forming) (rxn16449_c), EC 4.2.3.54
   (2Z,6Z)-3,7,11-trimethyldodeca-2,6,10-trien-1-yl diphosphate <=> PPi + H+ + (-)-endo-alpha-Bergamotene  (cytosol)
2. (2Z,6Z)-Farnesyl Diphosphate Lyase (Cyclizing;(+)-Endo-Beta-Bergamotene-Forming) (rxn16451_c), EC 4.2.3.53
   (2Z,6Z)-3,7,11-trimethyldodeca-2,6,10-trien-1-yl diphosphate <=> PPi + H+ + (+)-cis-beta-bergamotene  (cytosol)

tricetin methylation
1. S-Adenosyl-L-Methionine:Tricetin 3'-O-Methyltransferase (rxn16454_c), EC 2.1.1.-, 2.1.1.169, 2.1.1.175
   S-Adenosyl-L-methionine + Tricetin <=> S-Adenosyl-homocysteine + H+ + 2-(3,4-dihydroxy-5-methoxyphenyl)-5-hydroxy-4-oxo-4H-chromen-7-olate  (cytosol)
2. S-Adenosyl-L-Methionine:3'O-Tricetin 5'-O-Methyltransferase (rxn16455_c), EC 2.1.1.-, 2.1.1.169, 2.1.1.175
   S-Adenosyl-L-methionine + 2-(3,4-dihydroxy-5-methoxyphenyl)-5-hydroxy-4-oxo-4H-chromen-7-olate <=> S-Adenosyl-homocysteine + H+ + Tricin  (cytosol)

cis-calamenene related sesquiterpenoids biosynthesis
1. (2E,6E)-farnesyl-diphosphate diphosphate-lyase (cis-muuroladiene-forming) (rxn16469_c), EC 4.2.3.67
   Farnesyldiphosphate => PPi + H+ + (1R,4R,4aS)-4-methyl-7-methylidene-1-(propan-2-yl)-1,2,3,4,4a,5,6,7-octahydronaphthalene  (cytosol)

botrydial biosynthesis
1. (2E,6E)-farnesyl-diphosphate diphosphohydrolase (presilphiperfolan-8beta-ol-forming) (rxn16472_c), EC 4.2.3.74
   H2O + Farnesyldiphosphate <=> PPi + H+ + (2aS,4aS,5R,7aS,7bR)-1,1,2a,5-tetramethyldecahydro-7bH-cyclopenta[cd]inden-7b-ol  (cytosol)

S-methyl-5'-thioadenosine degradation III
1. S-Methyl-5'-Thioadenosine Amidohydrolase (rxn16503_c), EC 3.5.4.31
   H2O + H+ + 5-Methylthioadenosine <=> NH3 + 5'-Deoxy-5'-methylthioinosine  (cytosol)
2. S-Methyl-5'-Thioinosine:Phosphate S-Methyl-5-Thio-Alpha-D-Ribosyl-Transferase (rxn16511_c), EC 2.4.2.44
   HYXN + methylthioribose-1-phosphate => Phosphate + 5'-Deoxy-5'-methylthioinosine  (cytosol)

glucosylglycerate biosynthesis I
1. GDP-glucose glycosyl-3-phosphoglycerater synthase (rxn22339_c), EC 2.4.1.-, 2.4.1.266
   3-Phosphoglycerate + GDP-glucose <=> GDP + (2R)-2-(alpha-D-Glucopyranosyloxy)-3-(phosphonooxy)propanoate  (cytosol)
2. Alpha-D-Glucosyl-3-Phospho-D-Glycerate Phosphohydrolase (rxn16507_c), EC 3.1.3.85
   H2O + (2R)-2-(alpha-D-Glucopyranosyloxy)-3-(phosphonooxy)propanoate => Phosphate + (2R)-2-(alpha-D-glucopyranosyloxy)-3-hydroxypropanoate  (cytosol)

glucosylglycerate biosynthesis II
1. ADP-glucose:D-glycerate 2-alpha-D-glucosyltransferase (rxn16508_c), EC 2.4.1.268
   Glycerate + ADPglucose <=> ADP + (2R)-2-(alpha-D-glucopyranosyloxy)-3-hydroxypropanoate  (cytosol)

mannosylglycerate biosynthesis II
1. GDP-mannose:D-glycerate 2-alpha-D-mannosyltransferase (rxn16509_c), EC 2.4.1.269
   GDP-mannose + Glycerate <=> GDP + alpha-Mannosylglycerate  (cytosol)